SRR9206027.asm1 (Gibbons-Lab/2021_microbiome_course_data): Fatty Acid Degradation
Organism: an organism or community that the file does not name
5 reactions and 6 genes.
The model file names no subsystems; reactions are grouped by the subsystem or pathway that their identifiers have in BiGG, VMH, KEGG or MetaCyc, so a group may be only a fragment of its pathway.

1. Acyl-CoA dehydrogenase (butanoyl-CoA) (ACOAD1), EC 1.3.1.44, 1.3.1.9, 1.3.99.2
   Crotonoyl-CoA + H+ + Nicotinamide adenine dinucleotide - reduced → Butanoyl-CoA + Nicotinamide adenine dinucleotide  (cytosol)
   Genes: k141_86_15

2. Acyl-CoA dehydrogenase (hexanoyl-CoA) (ACOAD2), EC 1.3.1.44
   H+ + Trans-Hex-2-enoyl-CoA + Nicotinamide adenine dinucleotide - reduced ⇌ Hexanoyl-CoA (n-C6:0CoA) + Nicotinamide adenine dinucleotide  (cytosol)
   Genes: k141_86_15

3. Acyl-CoA dehydrogenase (octanoyl-CoA) (ACOAD3), EC 1.3.99.3
   Nicotinamide adenine dinucleotide + Octanoyl-CoA (n-C8:0CoA) ⇌ H+ + Nicotinamide adenine dinucleotide - reduced + Trans-Oct-2-enoyl-CoA  (cytosol)
   Genes: k141_86_15

4. Fatty acid  CoA ligase  tetradecanoate (FACOAL140)
   ATP + Coenzyme A + Tetradecanoate (n-C14:0) → AMP + Diphosphate + Tetradecanoyl-CoA (n-C14:0CoA)  (cytosol)
   Genes: k141_148_52 or k141_162_10 or k141_19_41 or k141_39_91 or k141_81_40

5. Acyl-CoA dehydrogenase (tetradecanoyl-CoA) (ACOAD6), EC 1.3.99.3
   Nicotinamide adenine dinucleotide + Tetradecanoyl-CoA (n-C14:0CoA) ⇌ H+ + Nicotinamide adenine dinucleotide - reduced + Trans-Tetradec-2-enoyl-CoA  (cytosol)
   Genes: k141_86_15

Genes: k141_86_15, k141_148_52, k141_162_10, k141_19_41, k141_39_91, k141_81_40